AAA024D14_SEED_model (joshamilton/Hamilton_acI_2017): Porphyrin and chlorophyll metabolism
Organism: an organism or community that the file does not name
3 reactions and 3 genes.
The model file names no subsystems; reactions are grouped by the subsystem or pathway that their identifiers have in BiGG, VMH, KEGG or MetaCyc, so a group may be only a fragment of its pathway.

1. (S)-4-Amino-5-oxopentanoate 4,5-aminomutase (rxn01629_c0), EC 5.4.3.8
   5-Aminolevulinate ⇌ L-Glutamate1-semialdehyde  (cytosol_0)
   Genes: AAA024D14_CDS_968

2. L-Glutamate:tRNA(Glu) ligase (AMP-forming) (rxn06937_c0), EC 6.1.1.24
   H+ + ATP + tRNA-Glu + L-Glutamate → AMP + L-Glutamyl-tRNA-Glu + PPi  (cytosol_0)
   Genes: AAA024D14_CDS_1477

3. Coproporphyrinogen:oxygen oxidoreductase(decarboxylating) (rxn02303_c0), EC 1.3.3.3
   2 H+ + CoproporphyrinogenIII + O2 ⇌ 2 H2O + 2 CO2 + ProtoporphyrinogenIX  (cytosol_0)
   Genes: AAA024D14_CDS_1468